A KEGG organism pathway
Organism: Xanthomonas euvesicatoria pv. vesicatoria (Prokaryotes > Bacteria > other Gammaproteobacteria > Xanthomonas)
Derived from the reference map by orthology, which does not show that the pathway is active here.

Reactions
* 1-Hydroxymethylnaphthalene => 1-Naphthaldehyde. 1-Hydroxymethylnaphthalene + NAD+ <=> 1-Naphthaldehyde + NADH + H+ (R06917, EC 1.1.1.1). Catalysed by alcohol dehydrogenase: XCV2333; S-(hydroxymethyl)glutathione dehydrogenase / alcohol dehydrogenase: XCV0788, XCV0713.
* (2-Naphthyl)methanol => 2-Naphthaldehyde. (2-Naphthyl)methanol + NAD+ <=> 2-Naphthaldehyde + NADH + H+ (R06927, EC 1.1.1.1). Catalysed by alcohol dehydrogenase: XCV2333; S-(hydroxymethyl)glutathione dehydrogenase / alcohol dehydrogenase: XCV0788, XCV0713.

The pathway described above: Naphthalene degradation - Xanthomonas euvesicatoria pv. vesicatoria
KEGG pathway xcv00626
Class: Metabolism > Xenobiotics biodegradation and metabolism
